One subsystem of Model Exported from COBRA Toolbox (emilpaulitz/PCM), a genome-scale metabolic model of an organism or community that the file does not name: 3 reactions and 3 genes.

- alpha-Ketoglutarate, 2-Oxoglutarate + H+, proton + L-Isoleucine ⇌ Glutamate + (S)-3-Methyl-2-oxopentanoic acid in the chloroplast. L-Isoleucine:2-oxoglutarate aminotransferase (EC 2.6.1.42), encoded by ATTanz_1_3G45490. Rhea 24801, 24802; KEGG R02199; MetaNetX MNXR198610.
- (R)-2,3-Dihydroxy-3-methylpentanoate → H2O, water + (S)-3-Methyl-2-oxopentanoic acid in the chloroplast. (R)-2,3-Dihydroxy-3-methylpentanoate hydro-lyase (EC 4.2.1.9), encoded by ATTanz_1_3G33090. Rhea 27694, 27695; KEGG R05070; MetaNetX MNXR198617.
- Pyruvate + 2 H+, proton + 2-Oxobutanoate → CO2, carbon dioxide + (S)-2-Aceto-2-hydroxybutanoate in the chloroplast. pyruvate:2-oxobutanoate acetaldehydetransferase (decarboxylating) (EC 2.2.1.6), encoded by ATTanz_1_3G44440. Rhea 27654, 27655; KEGG R08648; MetaNetX MNXR151587.

Genes: ATTanz_1_3G45490, ATTanz_1_3G33090, ATTanz_1_3G44440

Subsystem: MetaCyc:L-isoleucine biosynthesis I (from threonine)